One subsystem of BiGGr 562_19131, a genome-scale metabolic model of Escherichia coli (genome 562.19131): 128 reactions and 83 genes.
The model file names no subsystems; reactions are grouped by the subsystem or pathway that their identifiers have in BiGG, VMH, KEGG or MetaCyc, so a group may be only a fragment of its pathway.

reaction | equation | compartment | EC | gene rule | PMID
Ap5A hydrolase | P(1),P(5)-bis(5'-adenosyl) pentaphosphate(5-) + H2O → ADP(3-) + ATP(4-) + 2 hydron | cytosol | 3.6.1.61 | OLBINIAE_04141 | -
nucleoside-diphosphate kinase (ATP:dGDP) | ATP(4-) + dGDP(3-) ⇌ ADP(3-) + dGTP(4-) | cytosol | 2.7.4.6 | OLBINIAE_03683 or OLBINIAE_01357 | -
nucleoside-diphosphate kinase (ATP:dUDP) | ATP(4-) + dUDP(3-) ⇌ ADP(3-) + dUTP(4-) | cytosol | 2.7.4.6 | OLBINIAE_03683 or OLBINIAE_01357 | -
nucleoside-diphosphate kinase (ATP:dADP) | ATP(4-) + dADP(3-) ⇌ ADP(3-) + dATP(4-) | cytosol | 2.7.4.6 | OLBINIAE_03683 or OLBINIAE_01357 | -
adentylate kinase (ITP) | adenosine 5'-monophosphate(2-) + ITP(4-) ⇌ ADP(3-) + IDP(3-) | cytosol | - | OLBINIAE_03683 | -
UMP kinase | ATP(4-) + uridine 5'-monophosphate(2-) ⇌ ADP(3-) + UDP(3-) | cytosol | 2.7.4.14, 2.7.4.22, 2.7.4.4 | OLBINIAE_03096 or OLBINIAE_04025 | -
nucleoside-diphosphate kinase (ATP:dCDP) | ATP(4-) + dCDP(3-) ⇌ ADP(3-) + dCTP(4-) | cytosol | 2.7.4.6 | OLBINIAE_03683 or OLBINIAE_01357 | -
adenylate kinase | adenosine 5'-monophosphate(2-) + ATP(4-) ⇌ 2 ADP(3-) | cytosol | 2.7.4.3 | OLBINIAE_03683 | -
nucleoside-diphosphate kinase (ATP:UDP) | ATP(4-) + UDP(3-) ⇌ ADP(3-) + UTP(4-) | cytosol | 2.7.4.6 | OLBINIAE_03683 or OLBINIAE_01357 | -
nucleoside-diphosphate kinase (ATP:CDP) | ATP(4-) + CDP(3-) ⇌ ADP(3-) + CTP(4-) | cytosol | 2.7.4.6 | OLBINIAE_01357 or OLBINIAE_03683 | -
nucleoside-diphosphate kinase (ATP:dTDP) | ATP(4-) + dTDP(3-) ⇌ ADP(3-) + dTTP(4-) | cytosol | 2.7.4.6 | OLBINIAE_03683 or OLBINIAE_01357 | -
deoxyguanylate kinase (dGMP:ATP) | ATP(4-) + 2'-deoxyguanosine 5'-monophosphate(2-) ⇌ ADP(3-) + dGDP(3-) | cytosol | 2.7.4.12, 2.7.4.13, 2.7.4.8 | OLBINIAE_00069 | -
dTMP kinase | ATP(4-) + dTMP(2-) ⇌ ADP(3-) + dTDP(3-) | cytosol | 2.7.4.12, 2.7.4.13, 2.7.4.9 | OLBINIAE_02927 | -
nucleoside-diphosphate kinase (ATP:GDP) | ATP(4-) + GDP(3-) ⇌ ADP(3-) + GTP(4-) | cytosol | 2.7.4.6 | OLBINIAE_03683 or OLBINIAE_01357 | -
adentylate kinase (GTP) | adenosine 5'-monophosphate(2-) + GTP(4-) ⇌ ADP(3-) + GDP(3-) | cytosol | 2.7.4.10, 2.7.4.4 | OLBINIAE_03683 | -
cytidylate kinase (CMP) | ATP(4-) + cytidine 5'-monophosphate(2-) ⇌ ADP(3-) + CDP(3-) | cytosol | 2.7.4.14, 2.7.4.25 | OLBINIAE_03096 | -
cytidylate kinase (dCMP) | ATP(4-) + 2'-deoxycytosine 5'-monophosphate(2-) ⇌ ADP(3-) + dCDP(3-) | cytosol | 2.7.4.13, 2.7.4.14, 2.7.4.25 | OLBINIAE_03096 | -
guanylate kinase (GMP:ATP) | ATP(4-) + guanosine 5'-monophosphate(2-) ⇌ ADP(3-) + GDP(3-) | cytosol | 2.7.4.8 | OLBINIAE_00069 | -
deoxyadenylate kinase | ATP(4-) + 2'-deoxyadenosine 5'-monophosphate(2-) ⇌ ADP(3-) + dADP(3-) | cytosol | 2.7.4.11, 2.7.4.13, 2.7.4.3 | OLBINIAE_03683 | -
nucleoside-diphosphatase (GDP) | GDP(3-) + H2O → guanosine 5'-monophosphate(2-) + hydron + phosphate | cytosol | 3.6.1.42, 3.6.1.5, 3.6.1.6 | OLBINIAE_02820 or OLBINIAE_00100 | -
5'-nucleotidase (GMP) | guanosine 5'-monophosphate(2-) + H2O → guanosine + phosphate | cytosol | 3.1.3.5 | OLBINIAE_01132 or OLBINIAE_00370 or OLBINIAE_03333 or OLBINIAE_03436 | -
purine-nucleoside phosphorylase (Guanosine) | guanosine + phosphate ⇌ guanine + alpha-D-ribose 1-phosphate(2-) | cytosol | 2.4.2.1, 2.4.2.15 | OLBINIAE_04212 | -
guanine phosphoribosyltransferase | guanine + 5-O-phosphonato-alpha-D-ribofuranosyl diphosphate(5-) → guanosine 5'-monophosphate(2-) + diphosphate(3-) | cytosol | 2.4.2.22, 2.4.2.7, 2.4.2.8 | OLBINIAE_04069 or OLBINIAE_03887 | -
nicotinate-nucleotide adenylyltransferase | ATP(4-) + hydron + nicotinate D-ribonucleotide(2-) ⇌ deamido-NAD(2-) + diphosphate(3-) | cytosol | 2.7.7.1, 2.7.7.18 | OLBINIAE_03468 | -
purine-nucleoside phosphorylase (Deoxyguanosine) | 2'-deoxyguanosine + phosphate ⇌ 2-deoxy-alpha-D-ribose 1-phosphate(2-) + guanine | cytosol | 2.4.2.1, 2.4.2.4 | OLBINIAE_04212 | -
thymidine phosphorylase | phosphate + thymidine ⇌ 2-deoxy-alpha-D-ribose 1-phosphate(2-) + thymine | cytosol | 2.4.2.2, 2.4.2.4 | OLBINIAE_04214 | -
purine-nucleoside phosphorylase (Deoxyinosine) | 2'-deoxyinosine + phosphate ⇌ 2-deoxy-alpha-D-ribose 1-phosphate(2-) + hypoxanthine | cytosol | 2.4.2.1, 2.4.2.4 | OLBINIAE_04212 | -
hypoxanthine phosphoribosyltransferase (Hypoxanthine) | hypoxanthine + 5-O-phosphonato-alpha-D-ribofuranosyl diphosphate(5-) → IMP(2-) + diphosphate(3-) | cytosol | 2.4.2.8 | OLBINIAE_03887 or OLBINIAE_04069 | -
5'-nucleotidase (IMP) | H2O + IMP(2-) → inosine + phosphate | cytosol | 3.1.3.5, 3.1.3.99 | OLBINIAE_01132 or OLBINIAE_00370 | -
purine-nucleoside phosphorylase (Inosine) | inosine + phosphate ⇌ hypoxanthine + alpha-D-ribose 1-phosphate(2-) | cytosol | 2.4.2.1, 2.4.2.15 | OLBINIAE_04212 | -
hypoxanthine dehydrogenase | H2O + hypoxanthine + NAD(1-) → hydron + NADH(2-) + 7H-xanthine | cytosol | 1.17.1.4 | OLBINIAE_00987 and OLBINIAE_00986 and OLBINIAE_00985 | -
Adenosine deaminase | adenosine + H2O + hydron → inosine + ammonium | cytosol | 3.5.4.4 | OLBINIAE_02299 | -
insosine kinase | ATP(4-) + inosine → ADP(3-) + hydron + IMP(2-) | cytosol | 2.7.1.73 | OLBINIAE_03680 | -
Deoxyadenosine deaminase | 2'-deoxyadenosine + H2O + hydron → 2'-deoxyinosine + ammonium | cytosol | 3.5.4.4 | OLBINIAE_02299 | -
adenine deaminase | adenine + H2O + hydron → hypoxanthine + ammonium | cytosol | 3.5.4.2 | OLBINIAE_00041 | -
cytidine deaminase | cytidine + H2O + hydron → ammonium + uridine | cytosol | 3.5.4.5 | OLBINIAE_01784 | -
pyrimidine-nucleoside phosphorylase (uracil) | phosphate + uridine ⇌ alpha-D-ribose 1-phosphate(2-) + uracil | cytosol | 2.4.2.2, 2.4.2.3 | OLBINIAE_04955 | -
purine-nucleoside phosphorylase (Adenosine) | adenosine + phosphate ⇌ adenine + alpha-D-ribose 1-phosphate(2-) | cytosol | 2.4.2.1 | OLBINIAE_04212 | -
adenine phosphoribosyltransferase | adenine + 5-O-phosphonato-alpha-D-ribofuranosyl diphosphate(5-) → adenosine 5'-monophosphate(2-) + diphosphate(3-) | cytosol | 2.4.2.7, 2.4.2.8 | OLBINIAE_03688 | -
5'-nucleotidase (AMP) | adenosine 5'-monophosphate(2-) + H2O → adenosine + phosphate | cytosol | 3.1.3.5 | OLBINIAE_01132 or OLBINIAE_03333 or OLBINIAE_00370 or OLBINIAE_03436 | -
adenosine kinase | adenosine + ATP(4-) → ADP(3-) + adenosine 5'-monophosphate(2-) + hydron | cytosol | 2.7.1.20, 2.7.1.74 | OLBINIAE_03683 | -
AMP nucleosidase | adenosine 5'-monophosphate(2-) + H2O → adenine + D-ribofuranose 5-phosphate(2-) | cytosol | 3.2.2.4 | OLBINIAE_01944 | -
deoxycytidine deaminase | 2'-deoxycytidine + H2O + hydron → 2'-deoxyuridine + ammonium | cytosol | 3.5.4.5 | OLBINIAE_01784 | -
deoxyuridine kinase (ATP:Deoxyuridine) | ATP(4-) + 2'-deoxyuridine → ADP(3-) + dUMP(2-) + hydron | cytosol | 2.7.1.145, 2.7.1.21 | OLBINIAE_02662 | -
thymidylate synthase | dUMP(2-) + (6R)-5,10-methylenetetrahydrofolate(2-) → dihydrofolate(2-) + dTMP(2-) | cytosol | 2.1.1.45 | OLBINIAE_01043 | -
5'-nucleotidase (dTMP) | dTMP(2-) + H2O → phosphate + thymidine | cytosol | 3.1.3.35, 3.1.3.5, 3.1.3.89 | OLBINIAE_01132 or OLBINIAE_04273 or OLBINIAE_01633 or OLBINIAE_03333 | -
thymidine kinase (ATP:thymidine) | ATP(4-) + thymidine → ADP(3-) + dTMP(2-) + hydron | cytosol | 2.7.1.145, 2.7.1.21 | OLBINIAE_02662 | -
dCTP deaminase | dCTP(4-) + H2O + hydron → dUTP(4-) + ammonium | cytosol | 3.5.4.13 | OLBINIAE_01860 | -
dUTP diphosphatase | dUTP(4-) + H2O → dUMP(2-) + hydron + diphosphate(3-) | cytosol | 3.6.1.-, 3.6.1.23, 3.6.1.9 | OLBINIAE_00077 or OLBINIAE_01673 | -
5'-nucleotidase (dUMP) | dUMP(2-) + H2O → 2'-deoxyuridine + phosphate | cytosol | 3.1.3.5, 3.1.3.89 | OLBINIAE_01132 or OLBINIAE_04273 or OLBINIAE_01633 or OLBINIAE_03333 | -
Cytosine deaminase | cytosine + H2O + hydron → ammonium + uracil | cytosol | 3.5.4.1 | OLBINIAE_03813 | -
uracil phosphoribosyltransferase | 5-O-phosphonato-alpha-D-ribofuranosyl diphosphate(5-) + uracil → diphosphate(3-) + uridine 5'-monophosphate(2-) | cytosol | 2.4.2.9 | OLBINIAE_01383 | -
5'-nucleotidase (UMP) | H2O + uridine 5'-monophosphate(2-) → phosphate + uridine | cytosol | 3.1.3.5 | OLBINIAE_01132 or OLBINIAE_04273 or OLBINIAE_03436 | -
uridine kinase (GTP:Uridine) | GTP(4-) + uridine → GDP(3-) + hydron + uridine 5'-monophosphate(2-) | cytosol | 2.7.1.48 | OLBINIAE_01859 | -
Pyruvate Kinase (Anaerobic, GTP forming) | GDP(3-) + hydron + phosphonatoenolpyruvate → GTP(4-) + pyruvate | cytosol | 2.7.1.40 | OLBINIAE_02063 | -
Nucleoside triphosphate tripolyhydrolase | GTP(4-) + H2O → guanosine + triphosphate(4-) | cytosol | - | OLBINIAE_04034 | -
guanosine kinase | ATP(4-) + guanosine → ADP(3-) + guanosine 5'-monophosphate(2-) + hydron | cytosol | 2.7.1.73 | OLBINIAE_03680 | -
dihydrouracil dehydrogenase (NAD) | 5,6-dihydrouracil + NAD(1-) ⇌ hydron + NADH(2-) + uracil | cytosol | 1.3.1.1 | OLBINIAE_01780 and OLBINIAE_01781 | -
3-aminoacrylate hydrolase | (Z)-3-aminoacrylate + H2O + hydron → 3-oxopropanoate + ammonium | cytosol | 3.5.1.- | OLBINIAE_03010 | -
malonic semialdehyde reductase | hydron + 3-oxopropanoate + NADPH(4-) → 3-hydroxypropionate + NADP(3-) | cytosol | 1.1.1.-, 1.1.1.298 | OLBINIAE_03011 or OLBINIAE_02400 | -
Pyruvate Kinase (Anaerobic, CTP forming) | CDP(3-) + hydron + phosphonatoenolpyruvate → CTP(4-) + pyruvate | cytosol | 2.7.1.40 | OLBINIAE_02063 | -
Nucleoside triphosphate pyrophosphorylase (ctp) | CTP(4-) + H2O → cytidine 5'-monophosphate(2-) + hydron + diphosphate(3-) | cytosol | 3.6.1.65, 3.6.1.8, 3.6.1.9 | OLBINIAE_02161 or OLBINIAE_01087 | -
5'-nucleotidase (CMP) | cytidine 5'-monophosphate(2-) + H2O → cytidine + phosphate | cytosol | 3.1.3.5, 3.1.3.91 | OLBINIAE_01132 or OLBINIAE_03436 | -
cytidine kinase (ATP) | ATP(4-) + cytidine → ADP(3-) + cytidine 5'-monophosphate(2-) + hydron | cytosol | 2.7.1.213, 2.7.1.48 | OLBINIAE_01859 | -
CMP nucleosidase | cytidine 5'-monophosphate(2-) + H2O → cytosine + D-ribofuranose 5-phosphate(2-) | cytosol | 3.2.2.10 | - | -
Ap4A synthetase | 2 ATP(4-) + hydron → P(1),P(4)-bis(5'-adenosyl) tetraphosphate(4-) + diphosphate(3-) | cytosol | 2.7.7 | OLBINIAE_04648 | -
Ap4A hydrolase | P(1),P(4)-bis(5'-adenosyl) tetraphosphate(4-) + H2O → 2 ADP(3-) + 2 hydron | cytosol | 3.6.1.41 | OLBINIAE_04141 | -
Pyruvate Kinase (Anaerobic, UTP forming) | hydron + phosphonatoenolpyruvate + UDP(3-) → pyruvate + UTP(4-) | cytosol | 2.7.1.40 | OLBINIAE_02063 | -
Nucleoside triphosphate pyrophosphorylase (utp) | H2O + UTP(4-) → hydron + diphosphate(3-) + uridine 5'-monophosphate(2-) | cytosol | 3.6.1.8, 3.6.1.9 | OLBINIAE_01087 or OLBINIAE_00503 | -
Pyruvate Kinase (Anaerobic, dTTP forming) | dTDP(3-) + hydron + phosphonatoenolpyruvate → dTTP(4-) + pyruvate | cytosol | - | OLBINIAE_02063 | -
Nucleoside triphosphate pyrophosphorylase (dttp) | dTTP(4-) + H2O → dTMP(2-) + hydron + diphosphate(3-) | cytosol | 3.6.1.19, 3.6.1.9 | OLBINIAE_01087 or OLBINIAE_01673 or OLBINIAE_00503 | -
pyrimidine oxygenase | hydron + NADH(2-) + dioxygen + uracil → NAD(1-) + ureidoperacrylic acid | cytosol | - | OLBINIAE_03012 and OLBINIAE_03007 | -
xanthine dehydrogenase | H2O + NAD(1-) + 7H-xanthine → hydron + NADH(2-) + 7H-purine-2,6,8-triol | cytosol | 1.17.1.4 | OLBINIAE_00987 and OLBINIAE_00986 and OLBINIAE_00985 | -
dATP amine hydrolysis (spontaneous) | dATP(4-) + H2O + hydron → dITP(4-) + ammonium | cytosol | - | none (spontaneous) | -
Nucleoside triphosphate pyrophosphorylase (ditp) | dITP(4-) + H2O → 2'-deoxyinosine 5'-phosphate(2-) + hydron + diphosphate(3-) | cytosol | 3.6.1.-, 3.6.1.66 | OLBINIAE_00892 | -
5'-nucleotidase (dIMP) | 2'-deoxyinosine 5'-phosphate(2-) + H2O → 2'-deoxyinosine + phosphate | cytosol | - | OLBINIAE_01132 or OLBINIAE_01633 or OLBINIAE_00370 or OLBINIAE_03333 | -
ATP amine hydrolysis (spontaneous) | ATP(4-) + H2O + hydron → ITP(4-) + ammonium | cytosol | 3.5.4.17, 3.5.4.18 | none (spontaneous) | -
nucleoside-triphosphatase (ITP) | H2O + ITP(4-) → hydron + IDP(3-) + phosphate | cytosol | 3.6.1, 3.6.1.5 | OLBINIAE_04616 or OLBINIAE_04197 | -
GTP amine hydrolysis (spontaneous) | GTP(4-) + H2O + hydron → ammonium + XTP(4-) | cytosol | - | none (spontaneous) | -
nucleoside-triphosphatase (XTP) | H2O + XTP(4-) → hydron + phosphate + XDP(3-) | cytosol | 3.6.1 | OLBINIAE_04197 | -
carbamate deaminase | carbamate + 2 hydron → CO2 + ammonium | cytosol | 3.5.1.110, 4.2.1.104 | none (spontaneous) | -
nucleoside-triphosphatase (dITP) | dITP(4-) + H2O → 2'-deoxyinosine 5'-diphosphate(3-) + hydron + phosphate | cytosol | - | OLBINIAE_04197 | -
peroxyaminoacrylate reductase | NADH(2-) + (Z)-3-aminoperacrylic acid → (Z)-3-aminoacrylate + H2O + NAD(1-) | cytosol | - | OLBINIAE_03009 | -
peroxyureidoacrylate hydrolase | H2O + ureidoperacrylic acid → carbamate + hydron + (Z)-3-aminoperacrylic acid | cytosol | 3.5.1.110 | OLBINIAE_03008 | -
nucleoside-triphosphatase (CTP) | CTP(4-) + H2O → CDP(3-) + hydron + phosphate | cytosol | 3.6.1.15, 3.6.1.5 | OLBINIAE_04616 | -
nucleoside-diphosphatase (CDP) | CDP(3-) + H2O → cytidine 5'-monophosphate(2-) + hydron + phosphate | cytosol | 3.6.1.5, 3.6.1.6 | OLBINIAE_00100 | -
nucleoside-triphosphatase (GTP) | GTP(4-) + H2O → GDP(3-) + hydron + phosphate | cytosol | 3.6.1.15, 3.6.1.5, 3.6.5.1 | OLBINIAE_04616 or OLBINIAE_04308 or OLBINIAE_01150 or OLBINIAE_00934 or OLBINIAE_01753 or OLBINIAE_00125 or OLBINIAE_04604 | -
diguanylate cyclase | 2 GTP(4-) → c-di-GMP(2-) + 2 diphosphate(3-) | cytosol | - | OLBINIAE_02567 or OLBINIAE_02128 or OLBINIAE_02403 or OLBINIAE_02461 or (OLBINIAE_01858 and OLBINIAE_03772 and OLBINIAE_01968) | -
purine-nucleoside phosphorylase (Xanthosine) | phosphate + xanthosine ⇌ alpha-D-ribose 1-phosphate(2-) + 7H-xanthine | cytosol | 2.4.2.-, 2.4.2.1 | GAP | -
xanthine phosphoribosyltransferase | 5-O-phosphonato-alpha-D-ribofuranosyl diphosphate(5-) + 7H-xanthine → diphosphate(3-) + 5'-xanthylate(2-) | cytosol | 2.4.2.22, 2.4.2.8 | OLBINIAE_03887 | -
5'-nucleotidase (XMP) | H2O + 5'-xanthylate(2-) → phosphate + xanthosine | cytosol | 3.1.3.5 | OLBINIAE_01132 | -
Xanthosine hydrolase | H2O + xanthosine → D-ribofuranose + 7H-xanthine | cytosol | 3.2.2.1 | OLBINIAE_04161 | -
Inosine hydrolase | H2O + inosine → hypoxanthine + D-ribofuranose | cytosol | 3.2.2.1, 3.2.2.2, 3.2.2.8 | OLBINIAE_04161 | -
Nucleoside triphosphate pyrophosphorylase (dctp) | dCTP(4-) + H2O → 2'-deoxycytosine 5'-monophosphate(2-) + hydron + diphosphate(3-) | cytosol | 3.6.1.12, 3.6.1.65, 3.6.1.9 | OLBINIAE_01673 or OLBINIAE_01087 or OLBINIAE_02161 | -
5'-nucleotidase (dCMP) | 2'-deoxycytosine 5'-monophosphate(2-) + H2O → 2'-deoxycytidine + phosphate | cytosol | 3.1.3.5, 3.1.3.89 | OLBINIAE_01132 or OLBINIAE_01633 or OLBINIAE_03333 | -
nucleoside-diphosphatase (UDP) | H2O + UDP(3-) → hydron + phosphate + uridine 5'-monophosphate(2-) | cytosol | 3.1.3.2, 3.6.1.5, 3.6.1.6 | OLBINIAE_00100 | -
Nucleoside triphosphate pyrophosphorylase (datp) | dATP(4-) + H2O → 2'-deoxyadenosine 5'-monophosphate(2-) + hydron + diphosphate(3-) | cytosol | 3.6.1.19, 3.6.1.9 | OLBINIAE_02052 or OLBINIAE_01087 | -
5'-nucleotidase (dAMP) | 2'-deoxyadenosine 5'-monophosphate(2-) + H2O → 2'-deoxyadenosine + phosphate | cytosol | 3.1.3.5, 3.1.3.89 | OLBINIAE_01132 or OLBINIAE_01633 or OLBINIAE_03333 | -
Nucleoside triphosphate pyrophosphorylase (dgtp) | dGTP(4-) + H2O → 2'-deoxyguanosine 5'-monophosphate(2-) + hydron + diphosphate(3-) | cytosol | 3.6.1.-, 3.6.1.19, 3.6.1.9 | OLBINIAE_04093 or OLBINIAE_01087 | -
5'-nucleotidase (dGMP) | 2'-deoxyguanosine 5'-monophosphate(2-) + H2O → 2'-deoxyguanosine + phosphate | cytosol | 3.1.3.5, 3.1.3.89 | OLBINIAE_01132 or OLBINIAE_01633 or OLBINIAE_00370 or OLBINIAE_03333 | -
Nucleoside triphosphate tripolyhydrolase | dGTP(4-) + H2O → 2'-deoxyguanosine + triphosphate(4-) | cytosol | 3.1.5.1 | OLBINIAE_04034 | -
Nucleoside triphosphate pyrophosphorylase (atp) | ATP(4-) + H2O → adenosine 5'-monophosphate(2-) + hydron + diphosphate(3-) | cytosol | 3.6.1.8, 3.6.1.9 | OLBINIAE_01087 or OLBINIAE_03101 | -
adenylate cyclase | ATP(4-) → 3',5'-cyclic AMP(1-) + diphosphate(3-) | cytosol | 4.6.1.1 | OLBINIAE_04981 | -
3',5'-cyclic-nucleotide phosphodiesterase | 3',5'-cyclic AMP(1-) + H2O → adenosine 5'-monophosphate(2-) + hydron | cytosol | 3.1.4.17, 3.1.4.53 | OLBINIAE_02462 or OLBINIAE_00707 | -
Gp4G hydrolase | P(1),P(4)-bis(5'-guanosyl) tetraphosphate(4-) + H2O → 2 GDP(3-) + 2 hydron | cytosol | - | OLBINIAE_04141 | -
nucleoside-triphosphatase (GTP) (periplasm) | GTP(4-) + H2O → GDP(3-) + hydron + phosphate | periplasm | 3.6.1.15, 3.6.1.5, 3.6.5.1 | OLBINIAE_03030 | -
5'-nucleotidase (dGMP) | 2'-deoxyguanosine 5'-monophosphate(2-) + H2O → 2'-deoxyguanosine + phosphate | periplasm | 3.1.3.5, 3.1.3.89 | OLBINIAE_04720 or OLBINIAE_03677 | -
2',3'-cyclic-nucleotide phosphodiesterase (UMP) (periplasm) | 2',3'-cyclic UMP(1-) + H2O → 3'-UMP(2-) + hydron | periplasm | 3.1.4.16 | OLBINIAE_04482 | -
3'-nucleotidase (UMP) (periplasm) | 3'-UMP(2-) + H2O → phosphate + uridine | periplasm | 3.1.3.6 | OLBINIAE_04482 or OLBINIAE_03774 | -
2',3'-cyclic-nucleotide phosphodiesterase (CMP) (periplasm) | 2',3'-cyclic CMP(1-) + H2O → 3'-CMP(2-) + hydron | periplasm | 3.1.4.16 | OLBINIAE_04482 | -
3'-nucleotidase (CMP) (periplasm) | 3'-CMP(2-) + H2O → cytidine + phosphate | periplasm | 3.1.3.6 | OLBINIAE_04482 or OLBINIAE_03774 or OLBINIAE_03774 | -
2',3'-cyclic-nucleotide phosphodiesterase (GMP) (periplasm) | 2',3'-cyclic GMP(1-) + H2O → guanosine 3'-monophosphate(2-) + hydron | periplasm | 3.1.4.16 | OLBINIAE_04482 | -
3'-nucleotidase (GMP) (periplasm) | guanosine 3'-monophosphate(2-) + H2O → guanosine + phosphate | periplasm | 3.1.3.6 | OLBINIAE_04482 or OLBINIAE_03774 | -
5'-nucleotidase (XMP) | H2O + 5'-xanthylate(2-) → phosphate + xanthosine | periplasm | 3.1.3.5 | OLBINIAE_04720 or OLBINIAE_03677 | -
5'-nucleotidase (dUMP) | dUMP(2-) + H2O → 2'-deoxyuridine + phosphate | periplasm | 3.1.3.5, 3.1.3.89 | OLBINIAE_03677 or OLBINIAE_04720 | -
5'-nucleotidase (UMP) | H2O + uridine 5'-monophosphate(2-) → phosphate + uridine | periplasm | 3.1.3.5 | OLBINIAE_04720 or OLBINIAE_03677 or OLBINIAE_03774 | -
5'-nucleotidase (dCMP) | 2'-deoxycytosine 5'-monophosphate(2-) + H2O → 2'-deoxycytidine + phosphate | periplasm | 3.1.3.5, 3.1.3.89 | OLBINIAE_03677 or OLBINIAE_04720 | -
5'-nucleotidase (CMP) | cytidine 5'-monophosphate(2-) + H2O → cytidine + phosphate | periplasm | 3.1.3.5, 3.1.3.91 | OLBINIAE_03677 or OLBINIAE_04720 or OLBINIAE_03774 | -
5'-nucleotidase (dTMP) | dTMP(2-) + H2O → phosphate + thymidine | periplasm | 3.1.3.35, 3.1.3.5, 3.1.3.89 | OLBINIAE_04720 or OLBINIAE_03677 | -
5'-nucleotidase (dAMP) | 2'-deoxyadenosine 5'-monophosphate(2-) + H2O → 2'-deoxyadenosine + phosphate | periplasm | 3.1.3.5, 3.1.3.89 | OLBINIAE_03677 or OLBINIAE_04720 | -
5'-nucleotidase (AMP) | adenosine 5'-monophosphate(2-) + H2O → adenosine + phosphate | periplasm | 3.1.3.5 | OLBINIAE_03677 or OLBINIAE_04720 or OLBINIAE_03774 | -
5'-nucleotidase (GMP) | guanosine 5'-monophosphate(2-) + H2O → guanosine + phosphate | periplasm | 3.1.3.5 | OLBINIAE_03677 or OLBINIAE_04720 or OLBINIAE_03774 | -
5'-nucleotidase (dIMP) (periplasm) | 2'-deoxyinosine 5'-phosphate(2-) + H2O → 2'-deoxyinosine + phosphate | periplasm | - | OLBINIAE_03677 or OLBINIAE_04720 | -
2',3'-cyclic-nucleotide phosphodiesterase (AMP) (periplasm) | 2',3'-cyclic AMP(1-) + H2O → 3'-AMP(2-) + hydron | periplasm | 3.1.4.16 | OLBINIAE_04482 | -
3'-nucleotidase (AMP) (periplasm) | 3'-AMP(2-) + H2O → adenosine + phosphate | periplasm | 3.1.3.6 | OLBINIAE_04482 or OLBINIAE_03774 | -
5'-nucleotidase (IMP) | H2O + IMP(2-) → inosine + phosphate | periplasm | 3.1.3.5, 3.1.3.99 | OLBINIAE_03677 or OLBINIAE_04720 | -
3',5'-cyclic-nucleotide phosphodiesterase | 3',5'-cyclic GMP(1-) + H2O → guanosine 5'-monophosphate(2-) + hydron | cytosol | 3.1.4.17, 3.1.4.35 | OLBINIAE_02462 | -
linear diguanylate phosphodiesterase | pGpG(3-) + H2O → 2 guanosine 5'-monophosphate(2-) + hydron | cytosol | - | OLBINIAE_02613 | -

Genes: OLBINIAE_03887, OLBINIAE_04069, OLBINIAE_03683, OLBINIAE_01357, OLBINIAE_04955, OLBINIAE_02820, OLBINIAE_00100, OLBINIAE_04214, OLBINIAE_04093, OLBINIAE_01087, OLBINIAE_01859, OLBINIAE_04034, OLBINIAE_04212, OLBINIAE_01043, OLBINIAE_02662, OLBINIAE_03680, OLBINIAE_01132, OLBINIAE_04273, OLBINIAE_03436, OLBINIAE_01633, OLBINIAE_03333, OLBINIAE_03096, OLBINIAE_04025, OLBINIAE_01383, OLBINIAE_00370, OLBINIAE_03688, OLBINIAE_02299, OLBINIAE_00041, OLBINIAE_00069, OLBINIAE_02927, OLBINIAE_01944, OLBINIAE_01673, OLBINIAE_02161, OLBINIAE_03101, OLBINIAE_00503, OLBINIAE_01784, OLBINIAE_01860, OLBINIAE_03813, OLBINIAE_03468, OLBINIAE_04141, OLBINIAE_04981, OLBINIAE_04616, OLBINIAE_04308, OLBINIAE_01150, OLBINIAE_00934, OLBINIAE_01753, OLBINIAE_00125, OLBINIAE_04604, OLBINIAE_03030, OLBINIAE_04720, OLBINIAE_03677, OLBINIAE_04482, OLBINIAE_03774, OLBINIAE_00892, OLBINIAE_04161, OLBINIAE_02052, OLBINIAE_00987, OLBINIAE_00986, OLBINIAE_00985, OLBINIAE_00077, OLBINIAE_02462, OLBINIAE_00707, OLBINIAE_04197, OLBINIAE_01780, OLBINIAE_01781, OLBINIAE_02567, OLBINIAE_02128, OLBINIAE_02403, OLBINIAE_02461, OLBINIAE_01858, OLBINIAE_03772, OLBINIAE_01968, OLBINIAE_03010, OLBINIAE_02613, OLBINIAE_03011, OLBINIAE_02400, OLBINIAE_02063, OLBINIAE_03008, OLBINIAE_04648, OLBINIAE_03009, OLBINIAE_03012, OLBINIAE_03007, GAP

Subsystem: Nucleotide Salvage Pathway